lane122s000606_bin.1.o (franciscozorrilla/soil_auxo): Amino Acid Metabolism
Organism: an organism or community that the file does not name
10 reactions and 2 genes.
The model file names no subsystems; reactions are grouped by the subsystem or pathway that their identifiers have in BiGG, VMH, KEGG or MetaCyc, so a group may be only a fragment of its pathway.

1. Acetolactate synthase, EC 2.2.1.6
   (S)-2-Acetolactate + Thiamine diphosphate ⇌ Hydroxy ethyl Thiamin diphosphate + Pyruvate  (cytosol)

2. Acetyldiaminopimelate transaminase
   2-Oxoglutarate + N6 Acetyl LL 2 6 diaminoheptanedioate + H+ ⇌ N Acetyl L 2 amino 6 oxopimelate + L-Glutamate  (cytosol)

3. L-alanine dehydrogenase, EC 1.4.1.1
   L-Alanine + H2O + Nicotinamide adenine dinucleotide → H+ + Nicotinamide adenine dinucleotide - reduced + Ammonium + Pyruvate  (cytosol)
   Genes: k141_539133_flag_1_multi_2_0000_len_1633_1

4. Homoserine kinase
   ATP + L-Homoserine → ADP + O-Phospho-L-homoserine + H+  (cytosol)

5. L-Aspartate 2-oxoglutarate aminotransferase
   L-Arogenate + Oxaloacetate ⇌ L-Aspartate + Prephenate + H+  (cytosol)

6. Proline oxidase (L-proline, NADP), EC 1.5.1.2
   Nicotinamide adenine dinucleotide phosphate + L-Proline → 1-Pyrroline-5-carboxylate + 2 H+ + Nicotinamide adenine dinucleotide phosphate - reduced  (cytosol)
   Genes: k141_608827_flag_1_multi_2_0000_len_1567_3

7. 3-phosphoshikimate 1-carboxyvinyltransferase
   Phosphoenolpyruvate + Shikimate 5-phosphate ⇌ 5-O-(1-Carboxyvinyl)-3-phosphoshikimate + Phosphate  (cytosol)

8. Phospho-threonine phosphatase
   H2O + L-Threonine O-3-phosphate ⇌ Phosphate + L-Threonine  (cytosol)

9. PUTA3, EC 1.2.1.88, 1.5.1.12
   L-Glutamate 5-semialdehyde + H2O + Nicotinamide adenine dinucleotide → L-Glutamate + 2 H+ + Nicotinamide adenine dinucleotide - reduced  (cytosol)
   Genes: k141_608827_flag_1_multi_2_0000_len_1567_3

10. Phenylpyruvate oxidation chemical
   O2 + Phenylpyruvate → Benzaldehyde + H+ + Oxalate  (cytosol)